modelPP_Inulinase (edkerk/pcSecYeastSpecies): Reactions with no subsystem (part 52 of 128)
Organism: Komagataella phaffii GS115
18092 reactions and 849 genes.

8663. PAS chr2-2 0114 cycle accumulation sec acc kar2p complex (PAS_chr2-2_0114_cycle_accumulation_sec_acc_Kar2p_complex)
   90 ATP + 90 H2O + PAS_chr2-2_0114_misf2 → 90 ADP + 90 Phosphate + 90 H+ + PAS_chr2-2_0114_misfolding_acc  (endoplasmic reticulum)

8664. PAS chr2-2 0114 ERAD sec Dsk2p Rad23p Uba1p complex (PAS_chr2-2_0114_ERAD7C_sec_Dsk2p_Rad23p_Uba1p_complex)
   PAS_chr2-2_0114_misf_G6 → PAS_chr2-2_0114_misfolding  (cytoplasm)

8665. PAS_chr2-2_0114_degradation_misfolding_c
   PAS_chr2-2_0114_misfolding → PAS_chr2-2_0114_subunit  (cytoplasm)

8666. r_PAS_chr2-2_0114_subunit_degradation
   462 H2O + 462 ATP + PAS_chr2-2_0114_subunit → 462 H+ + 462 Phosphate + 16 L-Glutamine + 15 L-Glutamate + 462 ADP + 5 L-Methionine + 19 L-Serine + 17 L-Alanine + 13 L-Aspartate + 21 Glycine + 19 L-Asparagine + 23 L-Arginine + 13 L-Tryptophan + 26 L-Phenylalanine + 22 L-Lysine + 19 L-Tyrosine + 18 L-Threonine + 11 L-Cysteine + 39 L-Leucine + 7 L-Histidine + 20 L-Valine + 12 L-Proline + 22 L-Isoleucine  (cytoplasm)

8667. PAS_chr2-2_0114_COPII_TransM_ERGL1B_sec_Sec12p_Sar1p_Sec23p_Sec24p_Bet1p_Bos1p_complex Pre budding complex forming for soluble proteins (PAS_chr2-2_0114_COPII_TransM_ERGL1B_sec_Sec12p_Sar1p_Sec23p_Sec24p_Bet1p_Bos1p_complex)
   H2O + GTP + PAS_chr2-2_0114 → Phosphate + H+ + GDP + PAS_chr2-2_0114_COP_coated  (endoplasmic reticulum)

8668. PAS_chr2-2_0114_COPII_TransM_ERGL1B_sec_Sec12p_Sar1p_Shl23p_Lst1p_Bet1p_Bos1p_complex Pre budding complex forming for soluble proteins (PAS_chr2-2_0114_COPII_TransM_ERGL1B_sec_Sec12p_Sar1p_Shl23p_Lst1p_Bet1p_Bos1p_complex)
   H2O + GTP + PAS_chr2-2_0114 → Phosphate + H+ + GDP + PAS_chr2-2_0114_COP_coated  (endoplasmic reticulum)

8669. PAS_chr2-2_0114 Mature (PAS_chr2-2_0114_Mature)
   PAS_chr2-2_0114 → PAS_chr2-2_0114_mature  (Golgi)

8670. PAS_chr2-2_0180_degradation_misfolding_c
   PAS_chr2-2_0180_misfolding → PAS_chr2-2_0180_subunit  (cytoplasm)

8671. r_PAS_chr2-2_0180_subunit_degradation
   196 H2O + 196 ATP + PAS_chr2-2_0180_subunit → 196 H+ + 196 Phosphate + 10 L-Glutamine + 6 L-Glutamate + 196 ADP + 5 L-Methionine + 13 L-Serine + 6 L-Alanine + 4 L-Aspartate + 9 Glycine + 12 L-Asparagine + 2 L-Arginine + 7 L-Phenylalanine + 9 L-Lysine + 8 L-Tyrosine + 11 L-Threonine + L-Cysteine + 19 L-Leucine + 3 L-Histidine + 9 L-Valine + 6 L-Proline + 12 L-Isoleucine  (cytoplasm)

8672. PAS chr2-2 0180 M8 GLNG Golgi N linked glycosylation I sec Och1p complex (PAS_chr2-2_0180_GLNG_Golgi_N_linked_glycosylation_I_sec_Och1p_complex)
   GDP-D-mannose + PAS_chr2-2_0180_M8 → GDP + PAS_chr2-2_0180_M8_GNG_G1  (Golgi)

8673. PAS chr2-2 0180 M8 GLNG Golgi N linked glycosylation II sec MPOLI complex (PAS_chr2-2_0180_GLNG_Golgi_N_linked_glycosylation_II_sec_MPOLI_complex)
   1.8 GDP-D-mannose + PAS_chr2-2_0180_M8_GNG_G1 → 1.8 GDP + PAS_chr2-2_0180_M8_GNG_G2  (Golgi)

8674. PAS chr2-2 0180 M8 GLNG Golgi N linked glycosylation III sec MPoLII complex (PAS_chr2-2_0180_GLNG_Golgi_N_linked_glycosylation_III_sec_MPoLII_complex)
   6 GDP-D-mannose + PAS_chr2-2_0180_M8_GNG_G2 → 6 GDP + PAS_chr2-2_0180_M8_GNG_G3  (Golgi)

8675. PAS chr2-2 0180 M8 GLNG Golgi N linked glycosylation II sec Mnn2pA complex (PAS_chr2-2_0180_GLNG_Golgi_N_linked_glycosylation_II_sec_Mnn2pA_complex)
   0.2 GDP-D-mannose + PAS_chr2-2_0180_M8_GNG_G3 → 0.2 GDP + PAS_chr2-2_0180_M8_GNG_G4  (Golgi)

8676. PAS_chr2-2_0180_M8_GNG_G4 Mature (PAS_chr2-2_0180_Mature)
   PAS_chr2-2_0180_M8_GNG_G4 → PAS_chr2-2_0180_M8_GNG_G4_mature  (Golgi)

8677. PAS chr2-2 0180 M8 GLNG Golgi N linked glycosylation II sec Mnn2pB complex (PAS_chr2-2_0180_GLNG_Golgi_N_linked_glycosylation_II_sec_Mnn2pB_complex)
   0.2 GDP-D-mannose + PAS_chr2-2_0180_M8_GNG_G3 → 0.2 GDP + PAS_chr2-2_0180_M8_GNG_G4  (Golgi)

8678. PAS chr2-2 0180 M8 GLNG Golgi N linked glycosylation II sec Mnn2pC complex (PAS_chr2-2_0180_GLNG_Golgi_N_linked_glycosylation_II_sec_Mnn2pC_complex)
   0.2 GDP-D-mannose + PAS_chr2-2_0180_M8_GNG_G3 → 0.2 GDP + PAS_chr2-2_0180_M8_GNG_G4  (Golgi)

8679. PAS_chr2-2_0180_M8_GNG_G4_mature_GLER3_final demand (PAS_chr2-2_0180_GLER3_Final_demand)
   PAS_chr2-2_0180_mature → PAS_chr2-2_0180_folding  (endoplasmic reticulum)

8680. PAS chr2-2 0185 ERAD misfold sec Kar2p complex (PAS_chr2-2_0185_misfold_ERAD_sec_Kar2p_complex)
   9 ATP + 9 H2O + PAS_chr2-2_0185 → 9 ADP + 9 Phosphate + 9 H+ + PAS_chr2-2_0185_misf  (endoplasmic reticulum)

8681. PAS_chr2-2_0185_ERAD2B
   PAS_chr2-2_0185_misf → PAS_chr2-2_0185_misf_G1  (endoplasmic reticulum)

8682. PAS_chr2-2_0185_ER no real function3 (PAS_chr2-2_0185_ERAD3B)
   PAS_chr2-2_0185_misf_G1 → PAS_chr2-2_0185_misf_G2  (endoplasmic reticulum)

8683. PAS_chr2-2_0185_ER no real function4 (PAS_chr2-2_0185_ERAD4B)
   PAS_chr2-2_0185_misf_G2 → PAS_chr2-2_0185_misf_G3  (endoplasmic reticulum)

8684. PAS chr2-2 0185 GPImisfoldII (PAS_chr2-2_0185_ERAD5B)
   PAS_chr2-2_0185_misf_G3 → PAS_chr2-2_0185_misf_G4  (endoplasmic reticulum)

8685. PAS chr2-2 0185 sec Ubc6p Ubc7p Hrd1p Hrd3p Der1p complex (PAS_chr2-2_0185_ERADM_sec_Ubc6p_Ubc7p_Hrd1p_Hrd3p_Der1p_complex)
   PAS_chr2-2_0185_misf_G4 → PAS_chr2-2_0185_misf_G5  (endoplasmic reticulum)

8686. PAS_chr2-2_0185_ERADM2_sec_Ubc6p_Ubc7p_Doa10p_complex
   PAS_chr2-2_0185_misf_G4 → PAS_chr2-2_0185_misf_G5  (endoplasmic reticulum)

8687. PAS_chr2-2_0185_cycle_accumulation
   PAS_chr2-2_0185_misf → PAS_chr2-2_0185_misf2  (endoplasmic reticulum)

8688. PAS chr2-2 0185 cycle accumulation sec acc kar2p complex (PAS_chr2-2_0185_cycle_accumulation_sec_acc_Kar2p_complex)
   90 ATP + 90 H2O + PAS_chr2-2_0185_misf2 → 90 ADP + 90 Phosphate + 90 H+ + PAS_chr2-2_0185_misfolding_acc  (endoplasmic reticulum)

8689. PAS chr2-2 0185 ERAD sec Dsk2p Rad23p Uba1p complex (PAS_chr2-2_0185_ERAD7C_sec_Dsk2p_Rad23p_Uba1p_complex)
   PAS_chr2-2_0185_misf_G6 → PAS_chr2-2_0185_misfolding  (cytoplasm)

8690. PAS_chr2-2_0185_degradation_misfolding_c
   PAS_chr2-2_0185_misfolding → PAS_chr2-2_0185_subunit  (cytoplasm)

8691. r_PAS_chr2-2_0185_subunit_degradation
   427 H2O + 427 ATP + PAS_chr2-2_0185_subunit → 427 H+ + 427 Phosphate + 12 L-Glutamine + 23 L-Glutamate + 427 ADP + 8 L-Methionine + 23 L-Serine + 17 L-Alanine + 19 L-Aspartate + 18 Glycine + 16 L-Asparagine + 16 L-Arginine + 17 L-Tryptophan + 16 L-Phenylalanine + 23 L-Lysine + 16 L-Tyrosine + 14 L-Threonine + 5 L-Cysteine + 29 L-Leucine + 11 L-Histidine + 17 L-Valine + 15 L-Proline + 15 L-Isoleucine  (cytoplasm)

8692. PAS_chr2-2_0185_COPII_TransM_ERGL1B_sec_Sec12p_Sar1p_Sec23p_Sec24p_Bet1p_Bos1p_complex Pre budding complex forming for soluble proteins (PAS_chr2-2_0185_COPII_TransM_ERGL1B_sec_Sec12p_Sar1p_Sec23p_Sec24p_Bet1p_Bos1p_complex)
   H2O + GTP + PAS_chr2-2_0185 → Phosphate + H+ + GDP + PAS_chr2-2_0185_COP_coated  (endoplasmic reticulum)

8693. PAS_chr2-2_0185_COPII_TransM_ERGL1B_sec_Sec12p_Sar1p_Shl23p_Lst1p_Bet1p_Bos1p_complex Pre budding complex forming for soluble proteins (PAS_chr2-2_0185_COPII_TransM_ERGL1B_sec_Sec12p_Sar1p_Shl23p_Lst1p_Bet1p_Bos1p_complex)
   H2O + GTP + PAS_chr2-2_0185 → Phosphate + H+ + GDP + PAS_chr2-2_0185_COP_coated  (endoplasmic reticulum)

8694. PAS_chr2-2_0185 Mature (PAS_chr2-2_0185_Mature)
   PAS_chr2-2_0185 → PAS_chr2-2_0185_mature  (Golgi)

8695. PAS chr2-2 0210 ERAD misfold sec Kar2p complex (PAS_chr2-2_0210_misfold_ERAD_sec_Kar2p_complex)
   2 ATP + 2 H2O + PAS_chr2-2_0210 → 2 ADP + 2 Phosphate + 2 H+ + PAS_chr2-2_0210_misf  (endoplasmic reticulum)

8696. PAS_chr2-2_0210_ERAD2B
   PAS_chr2-2_0210_misf → PAS_chr2-2_0210_misf_G1  (endoplasmic reticulum)

8697. PAS_chr2-2_0210_ER no real function3 (PAS_chr2-2_0210_ERAD3B)
   PAS_chr2-2_0210_misf_G1 → PAS_chr2-2_0210_misf_G2  (endoplasmic reticulum)

8698. PAS_chr2-2_0210_ER no real function4 (PAS_chr2-2_0210_ERAD4B)
   PAS_chr2-2_0210_misf_G2 → PAS_chr2-2_0210_misf_G3  (endoplasmic reticulum)

8699. PAS chr2-2 0210 GPImisfoldII (PAS_chr2-2_0210_ERAD5B)
   PAS_chr2-2_0210_misf_G3 → PAS_chr2-2_0210_misf_G4  (endoplasmic reticulum)

8700. PAS chr2-2 0210 sec Ubc6p Ubc7p Hrd1p Hrd3p Der1p complex (PAS_chr2-2_0210_ERADM_sec_Ubc6p_Ubc7p_Hrd1p_Hrd3p_Der1p_complex)
   PAS_chr2-2_0210_misf_G4 → PAS_chr2-2_0210_misf_G5  (endoplasmic reticulum)

8701. PAS_chr2-2_0210_ERADM2_sec_Ubc6p_Ubc7p_Doa10p_complex
   PAS_chr2-2_0210_misf_G4 → PAS_chr2-2_0210_misf_G5  (endoplasmic reticulum)

8702. PAS_chr2-2_0210_cycle_accumulation
   PAS_chr2-2_0210_misf → PAS_chr2-2_0210_misf2  (endoplasmic reticulum)

8703. PAS chr2-2 0210 cycle accumulation sec acc kar2p complex (PAS_chr2-2_0210_cycle_accumulation_sec_acc_Kar2p_complex)
   20 ATP + 20 H2O + PAS_chr2-2_0210_misf2 → 20 ADP + 20 Phosphate + 20 H+ + PAS_chr2-2_0210_misfolding_acc  (endoplasmic reticulum)

8704. PAS chr2-2 0210 ERAD sec Dsk2p Rad23p Uba1p complex (PAS_chr2-2_0210_ERAD7C_sec_Dsk2p_Rad23p_Uba1p_complex)
   PAS_chr2-2_0210_misf_G6 → PAS_chr2-2_0210_misfolding  (cytoplasm)

8705. PAS_chr2-2_0210_degradation_misfolding_c
   PAS_chr2-2_0210_misfolding → PAS_chr2-2_0210_subunit  (cytoplasm)

8706. r_PAS_chr2-2_0210_subunit_degradation
   111 H2O + 111 ATP + PAS_chr2-2_0210_subunit → 111 H+ + 111 Phosphate + 3 L-Glutamine + 2 L-Glutamate + 111 ADP + 3 L-Methionine + 7 L-Serine + 10 L-Alanine + 4 L-Aspartate + 9 Glycine + 2 L-Asparagine + 4 L-Arginine + 2 L-Phenylalanine + 7 L-Lysine + L-Tyrosine + 6 L-Threonine + 11 L-Leucine + L-Histidine + 7 L-Valine + 3 L-Proline + 5 L-Isoleucine  (cytoplasm)

8707. PAS_chr2-2_0210_COPII_TransM_ERGL1B_sec_Sec12p_Sar1p_Sec23p_Sec24p_Bet1p_Bos1p_complex Pre budding complex forming for soluble proteins (PAS_chr2-2_0210_COPII_TransM_ERGL1B_sec_Sec12p_Sar1p_Sec23p_Sec24p_Bet1p_Bos1p_complex)
   H2O + GTP + PAS_chr2-2_0210 → Phosphate + H+ + GDP + PAS_chr2-2_0210_COP_coated  (endoplasmic reticulum)

8708. PAS_chr2-2_0210_COPII_TransM_ERGL1B_sec_Sec12p_Sar1p_Shl23p_Lst1p_Bet1p_Bos1p_complex Pre budding complex forming for soluble proteins (PAS_chr2-2_0210_COPII_TransM_ERGL1B_sec_Sec12p_Sar1p_Shl23p_Lst1p_Bet1p_Bos1p_complex)
   H2O + GTP + PAS_chr2-2_0210 → Phosphate + H+ + GDP + PAS_chr2-2_0210_COP_coated  (endoplasmic reticulum)

8709. PAS_chr2-2_0210 Mature (PAS_chr2-2_0210_Mature)
   PAS_chr2-2_0210 → PAS_chr2-2_0210_mature  (Golgi)

8710. PAS_chr2-2_0224_degradation_misfolding_c
   PAS_chr2-2_0224_misfolding → PAS_chr2-2_0224_subunit  (cytoplasm)

8711. r_PAS_chr2-2_0224_subunit_degradation
   191 H2O + 191 ATP + PAS_chr2-2_0224_subunit → 191 H+ + 191 Phosphate + 4 L-Glutamine + 4 L-Glutamate + 191 ADP + 5 L-Methionine + 14 L-Serine + 7 L-Alanine + 12 L-Aspartate + 10 Glycine + 13 L-Asparagine + 6 L-Arginine + L-Tryptophan + 10 L-Phenylalanine + 11 L-Lysine + 5 L-Tyrosine + 6 L-Threonine + 2 L-Cysteine + 16 L-Leucine + 3 L-Histidine + 6 L-Valine + 2 L-Proline + 11 L-Isoleucine  (cytoplasm)

8712. PAS chr2-2 0224 OG M1 GLOG Golgi O linked manosylation I sec KTR complex (PAS_chr2-2_0224_GLOG_Golgi_O_linked_manosylation_I_sec_KTR_complex)
   2 GDP-D-mannose + PAS_chr2-2_0224_OG_M1 → 2 GDP + PAS_chr2-2_0224_OG_M1_GOG_G1  (Golgi)

8713. PAS_chr2-2_0224_OG_M1_GOG_G1 Mature (PAS_chr2-2_0224_Mature)
   PAS_chr2-2_0224_OG_M1_GOG_G1 → PAS_chr2-2_0224_OG_M1_GOG_G1_mature  (Golgi)

8714. PAS_chr2-2_0224_OG_M1_GOG_G1_mature_GLER3_final demand (PAS_chr2-2_0224_GLER3_Final_demand)
   PAS_chr2-2_0224_mature → PAS_chr2-2_0224_folding  (endoplasmic reticulum)

8715. PAS_chr2-2_0350_degradation_misfolding_c
   PAS_chr2-2_0350_misfolding → PAS_chr2-2_0350_subunit  (cytoplasm)

8716. r_PAS_chr2-2_0350_subunit_degradation
   367 H2O + 367 ATP + PAS_chr2-2_0350_subunit → 367 H+ + 367 Phosphate + 26 L-Glutamine + 24 L-Glutamate + 367 ADP + 5 L-Methionine + 26 L-Serine + 21 L-Alanine + 15 L-Aspartate + 8 Glycine + 23 L-Asparagine + 13 L-Arginine + L-Tryptophan + 6 L-Phenylalanine + 21 L-Lysine + 6 L-Tyrosine + 13 L-Threonine + 2 L-Cysteine + 29 L-Leucine + 6 L-Histidine + 15 L-Valine + 2 L-Proline + 22 L-Isoleucine  (cytoplasm)

8717. PAS chr2-2 0350 GPI G6 OG M1 GLOG Golgi O linked manosylation I sec KTR complex (PAS_chr2-2_0350_GLOG_Golgi_O_linked_manosylation_I_sec_KTR_complex)
   2 GDP-D-mannose + PAS_chr2-2_0350_GPI_G6_OG_M1 → 2 GDP + PAS_chr2-2_0350_GPI_G6_OG_M1_GOG_G1  (Golgi)

8718. PAS_chr2-2_0350_GPI_G6_OG_M1_GOG_G1 Mature (PAS_chr2-2_0350_Mature)
   PAS_chr2-2_0350_GPI_G6_OG_M1_GOG_G1 → PAS_chr2-2_0350_GPI_G6_OG_M1_GOG_G1_mature  (Golgi)

8719. PAS chr2-2 0427 ERAD misfold sec Kar2p complex (PAS_chr2-2_0427_misfold_ERAD_sec_Kar2p_complex)
   10 ATP + 10 H2O + PAS_chr2-2_0427 → 10 ADP + 10 Phosphate + 10 H+ + PAS_chr2-2_0427_misf  (endoplasmic reticulum)

8720. PAS_chr2-2_0427_ERAD2B
   PAS_chr2-2_0427_misf → PAS_chr2-2_0427_misf_G1  (endoplasmic reticulum)

8721. PAS_chr2-2_0427_ER no real function3 (PAS_chr2-2_0427_ERAD3B)
   PAS_chr2-2_0427_misf_G1 → PAS_chr2-2_0427_misf_G2  (endoplasmic reticulum)

8722. PAS_chr2-2_0427_ER no real function4 (PAS_chr2-2_0427_ERAD4B)
   PAS_chr2-2_0427_misf_G2 → PAS_chr2-2_0427_misf_G3  (endoplasmic reticulum)

8723. PAS chr2-2 0427 GPImisfoldII (PAS_chr2-2_0427_ERAD5B)
   PAS_chr2-2_0427_misf_G3 → PAS_chr2-2_0427_misf_G4  (endoplasmic reticulum)

8724. PAS chr2-2 0427 sec Ubc6p Ubc7p Hrd1p Hrd3p Der1p complex (PAS_chr2-2_0427_ERADM_sec_Ubc6p_Ubc7p_Hrd1p_Hrd3p_Der1p_complex)
   PAS_chr2-2_0427_misf_G4 → PAS_chr2-2_0427_misf_G5  (endoplasmic reticulum)

8725. PAS_chr2-2_0427_ERADM2_sec_Ubc6p_Ubc7p_Doa10p_complex
   PAS_chr2-2_0427_misf_G4 → PAS_chr2-2_0427_misf_G5  (endoplasmic reticulum)

8726. PAS_chr2-2_0427_cycle_accumulation
   PAS_chr2-2_0427_misf → PAS_chr2-2_0427_misf2  (endoplasmic reticulum)

8727. PAS chr2-2 0427 cycle accumulation sec acc kar2p complex (PAS_chr2-2_0427_cycle_accumulation_sec_acc_Kar2p_complex)
   100 ATP + 100 H2O + PAS_chr2-2_0427_misf2 → 100 ADP + 100 Phosphate + 100 H+ + PAS_chr2-2_0427_misfolding_acc  (endoplasmic reticulum)

8728. PAS chr2-2 0427 ERAD sec Dsk2p Rad23p Uba1p complex (PAS_chr2-2_0427_ERAD7C_sec_Dsk2p_Rad23p_Uba1p_complex)
   PAS_chr2-2_0427_misf_G6 → PAS_chr2-2_0427_misfolding  (cytoplasm)

8729. PAS_chr2-2_0427_degradation_misfolding_c
   PAS_chr2-2_0427_misfolding → PAS_chr2-2_0427_subunit  (cytoplasm)

8730. r_PAS_chr2-2_0427_subunit_degradation
   473 H2O + 473 ATP + PAS_chr2-2_0427_subunit → 473 H+ + 473 Phosphate + 12 L-Glutamine + 10 L-Glutamate + 473 ADP + 9 L-Methionine + 25 L-Serine + 19 L-Alanine + 8 L-Aspartate + 7 Glycine + 17 L-Asparagine + 10 L-Arginine + 7 L-Tryptophan + 36 L-Phenylalanine + 12 L-Lysine + 23 L-Tyrosine + 32 L-Threonine + 5 L-Cysteine + 54 L-Leucine + 7 L-Histidine + 25 L-Valine + 11 L-Proline + 36 L-Isoleucine  (cytoplasm)

8731. PAS_chr2-2_0427_COPII_TransM_ERGL1B_sec_Sec12p_Sar1p_Sec23p_Sec24p_Bet1p_Bos1p_complex Pre budding complex forming for soluble proteins (PAS_chr2-2_0427_COPII_TransM_ERGL1B_sec_Sec12p_Sar1p_Sec23p_Sec24p_Bet1p_Bos1p_complex)
   H2O + GTP + PAS_chr2-2_0427 → Phosphate + H+ + GDP + PAS_chr2-2_0427_COP_coated  (endoplasmic reticulum)

8732. PAS_chr2-2_0427_COPII_TransM_ERGL1B_sec_Sec12p_Sar1p_Shl23p_Lst1p_Bet1p_Bos1p_complex Pre budding complex forming for soluble proteins (PAS_chr2-2_0427_COPII_TransM_ERGL1B_sec_Sec12p_Sar1p_Shl23p_Lst1p_Bet1p_Bos1p_complex)
   H2O + GTP + PAS_chr2-2_0427 → Phosphate + H+ + GDP + PAS_chr2-2_0427_COP_coated  (endoplasmic reticulum)

8733. PAS_chr2-2_0427 Mature (PAS_chr2-2_0427_Mature)
   PAS_chr2-2_0427 → PAS_chr2-2_0427_mature  (Golgi)

8734. PAS_chr2-2_0445 folding into n (PAS_chr2-2_0445_folding_n)
   PAS_chr2-2_0445_peptide → PAS_chr2-2_0445_folding  (nucleus)

8735. PAS_chr2-2_0445 Misfolding (PAS_chr2-2_0445_misfold_n)
   PAS_chr2-2_0445_folding → PAS_chr2-2_0445_misfolding  (nucleus)

8736. PAS_chr2-2_0445 Misfolding (PAS_chr2-2_0445_degradation_misfolding_n)
   PAS_chr2-2_0445_misfolding → PAS_chr2-2_0445_subunit  (nucleus)

8737. PAS chr2-2 0453 ERAD misfold sec Kar2p complex (PAS_chr2-2_0453_misfold_ERAD_sec_Kar2p_complex)
   6 ATP + 6 H2O + PAS_chr2-2_0453 → 6 ADP + 6 Phosphate + 6 H+ + PAS_chr2-2_0453_misf  (endoplasmic reticulum)

8738. PAS_chr2-2_0453_ERAD2B
   PAS_chr2-2_0453_misf → PAS_chr2-2_0453_misf_G1  (endoplasmic reticulum)

8739. PAS_chr2-2_0453_ER no real function3 (PAS_chr2-2_0453_ERAD3B)
   PAS_chr2-2_0453_misf_G1 → PAS_chr2-2_0453_misf_G2  (endoplasmic reticulum)

8740. PAS_chr2-2_0453_ER no real function4 (PAS_chr2-2_0453_ERAD4B)
   PAS_chr2-2_0453_misf_G2 → PAS_chr2-2_0453_misf_G3  (endoplasmic reticulum)

8741. PAS chr2-2 0453 GPImisfoldII (PAS_chr2-2_0453_ERAD5B)
   PAS_chr2-2_0453_misf_G3 → PAS_chr2-2_0453_misf_G4  (endoplasmic reticulum)

8742. PAS_chr2-2_0453_Survaliancecplx formation of misfoled protein_Yos9p_Hrd3p_Hrd1p_Usa1p_Der1p (PAS_chr2-2_0453_ERADL_sec_Ubc6p_Ubc7p_Yos9p_Hrd1p_Hrd3p_Der1p_Usa1p_complex)
   PAS_chr2-2_0453_misf_G4 → PAS_chr2-2_0453_misf_G5  (endoplasmic reticulum)

8743. PAS_chr2-2_0453_cycle_accumulation
   PAS_chr2-2_0453_misf → PAS_chr2-2_0453_misf2  (endoplasmic reticulum)

8744. PAS chr2-2 0453 cycle accumulation sec acc kar2p complex (PAS_chr2-2_0453_cycle_accumulation_sec_acc_Kar2p_complex)
   60 ATP + 60 H2O + PAS_chr2-2_0453_misf2 → 60 ADP + 60 Phosphate + 60 H+ + PAS_chr2-2_0453_misfolding_acc  (endoplasmic reticulum)

8745. PAS chr2-2 0453 ERAD sec Dsk2p Rad23p Uba1p complex (PAS_chr2-2_0453_ERAD7C_sec_Dsk2p_Rad23p_Uba1p_complex)
   PAS_chr2-2_0453_misf_G6 → PAS_chr2-2_0453_misfolding  (cytoplasm)

8746. PAS_chr2-2_0453_degradation_misfolding_c
   PAS_chr2-2_0453_misfolding → PAS_chr2-2_0453_subunit  (cytoplasm)

8747. r_PAS_chr2-2_0453_subunit_degradation
   309 H2O + 309 ATP + PAS_chr2-2_0453_subunit → 309 H+ + 309 Phosphate + 10 L-Glutamine + 21 L-Glutamate + 309 ADP + 7 L-Methionine + 20 L-Serine + 14 L-Alanine + 14 L-Aspartate + 12 Glycine + 10 L-Asparagine + 18 L-Arginine + L-Tryptophan + 9 L-Phenylalanine + 20 L-Lysine + 9 L-Tyrosine + 16 L-Threonine + 23 L-Leucine + 7 L-Histidine + 13 L-Valine + 3 L-Proline + 12 L-Isoleucine  (cytoplasm)

8748. PAS_chr2-2_0453_COPII_TransM_ERGL1B_sec_Sec12p_Sar1p_Sec23p_Sec24p_Bet1p_Bos1p_complex Pre budding complex forming for soluble proteins (PAS_chr2-2_0453_COPII_TransM_ERGL1B_sec_Sec12p_Sar1p_Sec23p_Sec24p_Bet1p_Bos1p_complex)
   H2O + GTP + PAS_chr2-2_0453 → Phosphate + H+ + GDP + PAS_chr2-2_0453_COP_coated  (endoplasmic reticulum)

8749. PAS_chr2-2_0453_COPII_TransM_ERGL1B_sec_Sec12p_Sar1p_Shl23p_Lst1p_Bet1p_Bos1p_complex Pre budding complex forming for soluble proteins (PAS_chr2-2_0453_COPII_TransM_ERGL1B_sec_Sec12p_Sar1p_Shl23p_Lst1p_Bet1p_Bos1p_complex)
   H2O + GTP + PAS_chr2-2_0453 → Phosphate + H+ + GDP + PAS_chr2-2_0453_COP_coated  (endoplasmic reticulum)

8750. PAS_chr2-2_0453 Mature (PAS_chr2-2_0453_Mature)
   PAS_chr2-2_0453 → PAS_chr2-2_0453_mature  (Golgi)

8751. PAS chr2-2 0475 ERAD misfold sec Kar2p complex (PAS_chr2-2_0475_misfold_ERAD_sec_Kar2p_complex)
   15 ATP + 15 H2O + PAS_chr2-2_0475 → 15 ADP + 15 Phosphate + 15 H+ + PAS_chr2-2_0475_misf  (endoplasmic reticulum)

8752. PAS_chr2-2_0475_ERAD2B
   PAS_chr2-2_0475_misf → PAS_chr2-2_0475_misf_G1  (endoplasmic reticulum)

8753. PAS_chr2-2_0475_ER no real function3 (PAS_chr2-2_0475_ERAD3B)
   PAS_chr2-2_0475_misf_G1 → PAS_chr2-2_0475_misf_G2  (endoplasmic reticulum)

8754. PAS_chr2-2_0475_ER no real function4 (PAS_chr2-2_0475_ERAD4B)
   PAS_chr2-2_0475_misf_G2 → PAS_chr2-2_0475_misf_G3  (endoplasmic reticulum)

8755. PAS chr2-2 0475 GPImisfoldII (PAS_chr2-2_0475_ERAD5B)
   PAS_chr2-2_0475_misf_G3 → PAS_chr2-2_0475_misf_G4  (endoplasmic reticulum)

8756. PAS_chr2-2_0475_Survaliancecplx formation of misfoled protein_Yos9p_Hrd3p_Hrd1p_Usa1p_Der1p (PAS_chr2-2_0475_ERADL_sec_Ubc6p_Ubc7p_Yos9p_Hrd1p_Hrd3p_Der1p_Usa1p_complex)
   PAS_chr2-2_0475_misf_G4 → PAS_chr2-2_0475_misf_G5  (endoplasmic reticulum)

8757. PAS_chr2-2_0475_cycle_accumulation
   PAS_chr2-2_0475_misf → PAS_chr2-2_0475_misf2  (endoplasmic reticulum)

8758. PAS chr2-2 0475 cycle accumulation sec acc kar2p complex (PAS_chr2-2_0475_cycle_accumulation_sec_acc_Kar2p_complex)
   150 ATP + 150 H2O + PAS_chr2-2_0475_misf2 → 150 ADP + 150 Phosphate + 150 H+ + PAS_chr2-2_0475_misfolding_acc  (endoplasmic reticulum)

8759. PAS chr2-2 0475 ERAD sec Dsk2p Rad23p Uba1p complex (PAS_chr2-2_0475_ERAD7C_sec_Dsk2p_Rad23p_Uba1p_complex)
   PAS_chr2-2_0475_misf_G6 → PAS_chr2-2_0475_misfolding  (cytoplasm)

8760. PAS_chr2-2_0475_degradation_misfolding_c
   PAS_chr2-2_0475_misfolding → PAS_chr2-2_0475_subunit  (cytoplasm)

8761. r_PAS_chr2-2_0475_subunit_degradation
   804 H2O + 804 ATP + PAS_chr2-2_0475_subunit → 804 H+ + 804 Phosphate + 24 L-Glutamine + 48 L-Glutamate + 804 ADP + 13 L-Methionine + 49 L-Serine + 28 L-Alanine + 36 L-Aspartate + 26 Glycine + 32 L-Asparagine + 41 L-Arginine + 3 L-Tryptophan + 22 L-Phenylalanine + 25 L-Lysine + 24 L-Tyrosine + 38 L-Threonine + 3 L-Cysteine + 72 L-Leucine + 15 L-Histidine + 47 L-Valine + 31 L-Proline + 43 L-Isoleucine  (cytoplasm)

8762. PAS_chr2-2_0475_s_COPII_normal_ERGL1A_sec_Sec12p_Sar1p_Sec23p_Sec24p_Erv29p_Bet1p_Bos1p_complex Pre budding complex forming for soluble proteins (PAS_chr2-2_0475_COPII_normal_ERGL1A_sec_Sec12p_Sar1p_Sec23p_Sec24p_Erv29p_Bet1p_Bos1p_complex)
   H2O + GTP + PAS_chr2-2_0475 → Phosphate + H+ + GDP + PAS_chr2-2_0475_COP_coated  (endoplasmic reticulum)

8763. PAS_chr2-2_0475_s_COPII_normal_ERGL1A_sec_Sec12p_Sar1p_Shl23p_Lst1p_Erv29p_Bet1p_Bos1p_complex Pre budding complex forming for soluble proteins (PAS_chr2-2_0475_COPII_normal_ERGL1A_sec_Sec12p_Sar1p_Shl23p_Lst1p_Erv29p_Bet1p_Bos1p_complex)
   H2O + GTP + PAS_chr2-2_0475 → Phosphate + H+ + GDP + PAS_chr2-2_0475_COP_coated  (endoplasmic reticulum)

8764. PAS_chr2-2_0475 Mature (PAS_chr2-2_0475_Mature)
   PAS_chr2-2_0475 → PAS_chr2-2_0475_mature  (Golgi)

8765. PAS_chr2-2_0475_mature_GLER3_final demand (PAS_chr2-2_0475_GLER3_Final_demand)
   PAS_chr2-2_0475_mature → PAS_chr2-2_0475_folding  (endoplasmic reticulum)

8766. PAS_chr3_0197_degradation_misfolding_c
   PAS_chr3_0197_misfolding → PAS_chr3_0197_subunit  (cytoplasm)

8767. r_PAS_chr3_0197_subunit_degradation
   406 H2O + 406 ATP + PAS_chr3_0197_subunit → 406 H+ + 406 Phosphate + 12 L-Glutamine + 23 L-Glutamate + 406 ADP + 6 L-Methionine + 27 L-Serine + 22 L-Alanine + 15 L-Aspartate + 24 Glycine + 18 L-Asparagine + 12 L-Arginine + 20 L-Phenylalanine + 21 L-Lysine + 6 L-Tyrosine + 19 L-Threonine + 41 L-Leucine + 3 L-Histidine + 14 L-Valine + 13 L-Proline + 18 L-Isoleucine  (cytoplasm)

8768. PAS chr3 0197 M8 GLNG Golgi N linked glycosylation I sec Och1p complex (PAS_chr3_0197_GLNG_Golgi_N_linked_glycosylation_I_sec_Och1p_complex)
   GDP-D-mannose + PAS_chr3_0197_M8 → GDP + PAS_chr3_0197_M8_GNG_G1  (Golgi)

8769. PAS chr3 0197 M8 GLNG Golgi N linked glycosylation II sec MPOLI complex (PAS_chr3_0197_GLNG_Golgi_N_linked_glycosylation_II_sec_MPOLI_complex)
   1.8 GDP-D-mannose + PAS_chr3_0197_M8_GNG_G1 → 1.8 GDP + PAS_chr3_0197_M8_GNG_G2  (Golgi)

8770. PAS chr3 0197 M8 GLNG Golgi N linked glycosylation III sec MPoLII complex (PAS_chr3_0197_GLNG_Golgi_N_linked_glycosylation_III_sec_MPoLII_complex)
   6 GDP-D-mannose + PAS_chr3_0197_M8_GNG_G2 → 6 GDP + PAS_chr3_0197_M8_GNG_G3  (Golgi)

8771. PAS chr3 0197 M8 GLNG Golgi N linked glycosylation II sec Mnn2pA complex (PAS_chr3_0197_GLNG_Golgi_N_linked_glycosylation_II_sec_Mnn2pA_complex)
   0.2 GDP-D-mannose + PAS_chr3_0197_M8_GNG_G3 → 0.2 GDP + PAS_chr3_0197_M8_GNG_G4  (Golgi)

8772. PAS_chr3_0197_M8_GNG_G4 Mature (PAS_chr3_0197_Mature)
   PAS_chr3_0197_M8_GNG_G4 → PAS_chr3_0197_M8_GNG_G4_mature  (Golgi)

8773. PAS chr3 0197 M8 GLNG Golgi N linked glycosylation II sec Mnn2pB complex (PAS_chr3_0197_GLNG_Golgi_N_linked_glycosylation_II_sec_Mnn2pB_complex)
   0.2 GDP-D-mannose + PAS_chr3_0197_M8_GNG_G3 → 0.2 GDP + PAS_chr3_0197_M8_GNG_G4  (Golgi)

8774. PAS chr3 0197 M8 GLNG Golgi N linked glycosylation II sec Mnn2pC complex (PAS_chr3_0197_GLNG_Golgi_N_linked_glycosylation_II_sec_Mnn2pC_complex)
   0.2 GDP-D-mannose + PAS_chr3_0197_M8_GNG_G3 → 0.2 GDP + PAS_chr3_0197_M8_GNG_G4  (Golgi)

8775. PAS_chr3_0338_DSB_PDI_BIP_NEFS_complex Formation of folding complex with Kar2ATP and disulfide bond formation (PAS_chr3_0338_DSB_sec_BIP_NEFS_complex)
   5.125 ATP + 5.125 H2O + PAS_chr3_0338 → 5.125 ADP + 5.125 Phosphate + 5.125 H+ + PAS_chr3_0338_Kar2ATPcplx  (endoplasmic reticulum)

8776. PAS_chr3_0338_degradation_misfolding_c
   PAS_chr3_0338_misfolding → PAS_chr3_0338_subunit  (cytoplasm)

8777. r_PAS_chr3_0338_subunit_degradation
   239 H2O + 239 ATP + PAS_chr3_0338_subunit → 239 H+ + 239 Phosphate + 13 L-Glutamine + 15 L-Glutamate + 239 ADP + 3 L-Methionine + 13 L-Serine + 9 L-Alanine + 10 L-Aspartate + 7 Glycine + 14 L-Asparagine + 5 L-Arginine + 2 L-Tryptophan + 7 L-Phenylalanine + 11 L-Lysine + 8 L-Tyrosine + 9 L-Threonine + 6 L-Cysteine + 19 L-Leucine + 5 L-Histidine + 6 L-Valine + 14 L-Proline + 9 L-Isoleucine  (cytoplasm)

8778. PAS chr3 0338 DSB M8 GLNG Golgi N linked glycosylation I sec Och1p complex (PAS_chr3_0338_GLNG_Golgi_N_linked_glycosylation_I_sec_Och1p_complex)
   GDP-D-mannose + PAS_chr3_0338_DSB_M8 → GDP + PAS_chr3_0338_DSB_M8_GNG_G1  (Golgi)

8779. PAS chr3 0338 DSB M8 GLNG Golgi N linked glycosylation II sec MPOLI complex (PAS_chr3_0338_GLNG_Golgi_N_linked_glycosylation_II_sec_MPOLI_complex)
   1.8 GDP-D-mannose + PAS_chr3_0338_DSB_M8_GNG_G1 → 1.8 GDP + PAS_chr3_0338_DSB_M8_GNG_G2  (Golgi)

8780. PAS chr3 0338 DSB M8 GLNG Golgi N linked glycosylation III sec MPoLII complex (PAS_chr3_0338_GLNG_Golgi_N_linked_glycosylation_III_sec_MPoLII_complex)
   6 GDP-D-mannose + PAS_chr3_0338_DSB_M8_GNG_G2 → 6 GDP + PAS_chr3_0338_DSB_M8_GNG_G3  (Golgi)

8781. PAS chr3 0338 DSB M8 GLNG Golgi N linked glycosylation II sec Mnn2pA complex (PAS_chr3_0338_GLNG_Golgi_N_linked_glycosylation_II_sec_Mnn2pA_complex)
   0.2 GDP-D-mannose + PAS_chr3_0338_DSB_M8_GNG_G3 → 0.2 GDP + PAS_chr3_0338_DSB_M8_GNG_G4  (Golgi)

8782. PAS_chr3_0338_DSB_M8_GNG_G4 Mature (PAS_chr3_0338_Mature)
   PAS_chr3_0338_DSB_M8_GNG_G4 → PAS_chr3_0338_DSB_M8_GNG_G4_mature  (Golgi)

8783. PAS chr3 0338 DSB M8 GLNG Golgi N linked glycosylation II sec Mnn2pB complex (PAS_chr3_0338_GLNG_Golgi_N_linked_glycosylation_II_sec_Mnn2pB_complex)
   0.2 GDP-D-mannose + PAS_chr3_0338_DSB_M8_GNG_G3 → 0.2 GDP + PAS_chr3_0338_DSB_M8_GNG_G4  (Golgi)

8784. PAS chr3 0338 DSB M8 GLNG Golgi N linked glycosylation II sec Mnn2pC complex (PAS_chr3_0338_GLNG_Golgi_N_linked_glycosylation_II_sec_Mnn2pC_complex)
   0.2 GDP-D-mannose + PAS_chr3_0338_DSB_M8_GNG_G3 → 0.2 GDP + PAS_chr3_0338_DSB_M8_GNG_G4  (Golgi)

8785. PAS_chr3_0343_DSB_PDI_BIP_NEFS_complex Formation of folding complex with Kar2ATP and disulfide bond formation (PAS_chr3_0343_DSB_sec_BIP_NEFS_complex)
   9.2 ATP + 9.2 H2O + PAS_chr3_0343 → 9.2 ADP + 9.2 Phosphate + 9.2 H+ + PAS_chr3_0343_Kar2ATPcplx  (endoplasmic reticulum)

8786. PAS_chr3_0343_degradation_misfolding_c
   PAS_chr3_0343_misfolding → PAS_chr3_0343_subunit  (cytoplasm)

8787. r_PAS_chr3_0343_subunit_degradation
   445 H2O + 445 ATP + PAS_chr3_0343_subunit → 445 H+ + 445 Phosphate + 17 L-Glutamine + 20 L-Glutamate + 445 ADP + 3 L-Methionine + 21 L-Serine + 9 L-Alanine + 23 L-Aspartate + 12 Glycine + 30 L-Asparagine + 13 L-Arginine + 2 L-Tryptophan + 19 L-Phenylalanine + 20 L-Lysine + 18 L-Tyrosine + 23 L-Threonine + 4 L-Cysteine + 35 L-Leucine + 6 L-Histidine + 17 L-Valine + 17 L-Proline + 35 L-Isoleucine  (cytoplasm)

8788. PAS chr3 0343 DSB M8 GLNG Golgi N linked glycosylation I sec Och1p complex (PAS_chr3_0343_GLNG_Golgi_N_linked_glycosylation_I_sec_Och1p_complex)
   2 GDP-D-mannose + PAS_chr3_0343_DSB_M8 → 2 GDP + PAS_chr3_0343_DSB_M8_GNG_G1  (Golgi)

8789. PAS chr3 0343 DSB M8 GLNG Golgi N linked glycosylation II sec MPOLI complex (PAS_chr3_0343_GLNG_Golgi_N_linked_glycosylation_II_sec_MPOLI_complex)
   3.6 GDP-D-mannose + PAS_chr3_0343_DSB_M8_GNG_G1 → 3.6 GDP + PAS_chr3_0343_DSB_M8_GNG_G2  (Golgi)

8790. PAS chr3 0343 DSB M8 GLNG Golgi N linked glycosylation III sec MPoLII complex (PAS_chr3_0343_GLNG_Golgi_N_linked_glycosylation_III_sec_MPoLII_complex)
   12 GDP-D-mannose + PAS_chr3_0343_DSB_M8_GNG_G2 → 12 GDP + PAS_chr3_0343_DSB_M8_GNG_G3  (Golgi)

8791. PAS chr3 0343 DSB M8 GLNG Golgi N linked glycosylation II sec Mnn2pA complex (PAS_chr3_0343_GLNG_Golgi_N_linked_glycosylation_II_sec_Mnn2pA_complex)
   0.4 GDP-D-mannose + PAS_chr3_0343_DSB_M8_GNG_G3 → 0.4 GDP + PAS_chr3_0343_DSB_M8_GNG_G4  (Golgi)

8792. PAS_chr3_0343_DSB_M8_GNG_G4 Mature (PAS_chr3_0343_Mature)
   PAS_chr3_0343_DSB_M8_GNG_G4 → PAS_chr3_0343_DSB_M8_GNG_G4_mature  (Golgi)

8793. PAS chr3 0343 DSB M8 GLNG Golgi N linked glycosylation II sec Mnn2pB complex (PAS_chr3_0343_GLNG_Golgi_N_linked_glycosylation_II_sec_Mnn2pB_complex)
   0.4 GDP-D-mannose + PAS_chr3_0343_DSB_M8_GNG_G3 → 0.4 GDP + PAS_chr3_0343_DSB_M8_GNG_G4  (Golgi)

8794. PAS chr3 0343 DSB M8 GLNG Golgi N linked glycosylation II sec Mnn2pC complex (PAS_chr3_0343_GLNG_Golgi_N_linked_glycosylation_II_sec_Mnn2pC_complex)
   0.4 GDP-D-mannose + PAS_chr3_0343_DSB_M8_GNG_G3 → 0.4 GDP + PAS_chr3_0343_DSB_M8_GNG_G4  (Golgi)

8795. PAS_chr3_0370_degradation_misfolding_c
   PAS_chr3_0370_misfolding → PAS_chr3_0370_subunit  (cytoplasm)

8796. r_PAS_chr3_0370_subunit_degradation
   829 H2O + 829 ATP + PAS_chr3_0370_subunit → 829 H+ + 829 Phosphate + 31 L-Glutamine + 40 L-Glutamate + 829 ADP + 8 L-Methionine + 50 L-Serine + 31 L-Alanine + 42 L-Aspartate + 32 Glycine + 34 L-Asparagine + 26 L-Arginine + 5 L-Tryptophan + 43 L-Phenylalanine + 43 L-Lysine + 31 L-Tyrosine + 25 L-Threonine + 6 L-Cysteine + 67 L-Leucine + 17 L-Histidine + 26 L-Valine + 39 L-Proline + 43 L-Isoleucine  (cytoplasm)

8797. PAS chr3 0370 M8 GLNG Golgi N linked glycosylation I sec Och1p complex (PAS_chr3_0370_GLNG_Golgi_N_linked_glycosylation_I_sec_Och1p_complex)
   GDP-D-mannose + PAS_chr3_0370_M8 → GDP + PAS_chr3_0370_M8_GNG_G1  (Golgi)

8798. PAS chr3 0370 M8 GLNG Golgi N linked glycosylation II sec MPOLI complex (PAS_chr3_0370_GLNG_Golgi_N_linked_glycosylation_II_sec_MPOLI_complex)
   1.8 GDP-D-mannose + PAS_chr3_0370_M8_GNG_G1 → 1.8 GDP + PAS_chr3_0370_M8_GNG_G2  (Golgi)

8799. PAS chr3 0370 M8 GLNG Golgi N linked glycosylation III sec MPoLII complex (PAS_chr3_0370_GLNG_Golgi_N_linked_glycosylation_III_sec_MPoLII_complex)
   6 GDP-D-mannose + PAS_chr3_0370_M8_GNG_G2 → 6 GDP + PAS_chr3_0370_M8_GNG_G3  (Golgi)

8800. PAS chr3 0370 M8 GLNG Golgi N linked glycosylation II sec Mnn2pA complex (PAS_chr3_0370_GLNG_Golgi_N_linked_glycosylation_II_sec_Mnn2pA_complex)
   0.2 GDP-D-mannose + PAS_chr3_0370_M8_GNG_G3 → 0.2 GDP + PAS_chr3_0370_M8_GNG_G4  (Golgi)

8801. PAS_chr3_0370_M8_GNG_G4 Mature (PAS_chr3_0370_Mature)
   PAS_chr3_0370_M8_GNG_G4 → PAS_chr3_0370_M8_GNG_G4_mature  (Golgi)

8802. PAS chr3 0370 M8 GLNG Golgi N linked glycosylation II sec Mnn2pB complex (PAS_chr3_0370_GLNG_Golgi_N_linked_glycosylation_II_sec_Mnn2pB_complex)
   0.2 GDP-D-mannose + PAS_chr3_0370_M8_GNG_G3 → 0.2 GDP + PAS_chr3_0370_M8_GNG_G4  (Golgi)

8803. PAS chr3 0370 M8 GLNG Golgi N linked glycosylation II sec Mnn2pC complex (PAS_chr3_0370_GLNG_Golgi_N_linked_glycosylation_II_sec_Mnn2pC_complex)
   0.2 GDP-D-mannose + PAS_chr3_0370_M8_GNG_G3 → 0.2 GDP + PAS_chr3_0370_M8_GNG_G4  (Golgi)

8804. PAS_chr3_0475_degradation_misfolding_c
   PAS_chr3_0475_misfolding → PAS_chr3_0475_subunit  (cytoplasm)

8805. r_PAS_chr3_0475_subunit_degradation
   612 H2O + 612 ATP + PAS_chr3_0475_subunit → 612 H+ + 612 Phosphate + 16 L-Glutamine + 35 L-Glutamate + 612 ADP + 10 L-Methionine + 42 L-Serine + 11 L-Alanine + 32 L-Aspartate + 15 Glycine + 29 L-Asparagine + 17 L-Arginine + 3 L-Tryptophan + 23 L-Phenylalanine + 23 L-Lysine + 18 L-Tyrosine + 23 L-Threonine + L-Cysteine + 65 L-Leucine + 8 L-Histidine + 31 L-Valine + 23 L-Proline + 47 L-Isoleucine  (cytoplasm)

8806. PAS chr3 0475 M8 GLNG Golgi N linked glycosylation I sec Och1p complex (PAS_chr3_0475_GLNG_Golgi_N_linked_glycosylation_I_sec_Och1p_complex)
   GDP-D-mannose + PAS_chr3_0475_M8 → GDP + PAS_chr3_0475_M8_GNG_G1  (Golgi)

8807. PAS chr3 0475 M8 GLNG Golgi N linked glycosylation II sec MPOLI complex (PAS_chr3_0475_GLNG_Golgi_N_linked_glycosylation_II_sec_MPOLI_complex)
   1.8 GDP-D-mannose + PAS_chr3_0475_M8_GNG_G1 → 1.8 GDP + PAS_chr3_0475_M8_GNG_G2  (Golgi)

8808. PAS chr3 0475 M8 GLNG Golgi N linked glycosylation III sec MPoLII complex (PAS_chr3_0475_GLNG_Golgi_N_linked_glycosylation_III_sec_MPoLII_complex)
   6 GDP-D-mannose + PAS_chr3_0475_M8_GNG_G2 → 6 GDP + PAS_chr3_0475_M8_GNG_G3  (Golgi)

8809. PAS chr3 0475 M8 GLNG Golgi N linked glycosylation II sec Mnn2pA complex (PAS_chr3_0475_GLNG_Golgi_N_linked_glycosylation_II_sec_Mnn2pA_complex)
   0.2 GDP-D-mannose + PAS_chr3_0475_M8_GNG_G3 → 0.2 GDP + PAS_chr3_0475_M8_GNG_G4  (Golgi)

8810. PAS_chr3_0475_M8_GNG_G4 Mature (PAS_chr3_0475_Mature)
   PAS_chr3_0475_M8_GNG_G4 → PAS_chr3_0475_M8_GNG_G4_mature  (Golgi)

8811. PAS chr3 0475 M8 GLNG Golgi N linked glycosylation II sec Mnn2pB complex (PAS_chr3_0475_GLNG_Golgi_N_linked_glycosylation_II_sec_Mnn2pB_complex)
   0.2 GDP-D-mannose + PAS_chr3_0475_M8_GNG_G3 → 0.2 GDP + PAS_chr3_0475_M8_GNG_G4  (Golgi)

8812. PAS chr3 0475 M8 GLNG Golgi N linked glycosylation II sec Mnn2pC complex (PAS_chr3_0475_GLNG_Golgi_N_linked_glycosylation_II_sec_Mnn2pC_complex)
   0.2 GDP-D-mannose + PAS_chr3_0475_M8_GNG_G3 → 0.2 GDP + PAS_chr3_0475_M8_GNG_G4  (Golgi)

8813. PAS_chr3_0483_degradation_misfolding_c
   PAS_chr3_0483_misfolding → PAS_chr3_0483_subunit  (cytoplasm)

8814. r_PAS_chr3_0483_subunit_degradation
   582 H2O + 582 ATP + PAS_chr3_0483_subunit → 582 H+ + 582 Phosphate + 19 L-Glutamine + 28 L-Glutamate + 582 ADP + 11 L-Methionine + 25 L-Serine + 13 L-Alanine + 32 L-Aspartate + 33 Glycine + 29 L-Asparagine + 19 L-Arginine + 14 L-Tryptophan + 24 L-Phenylalanine + 20 L-Lysine + 31 L-Tyrosine + 26 L-Threonine + 4 L-Cysteine + 40 L-Leucine + 14 L-Histidine + 22 L-Valine + 18 L-Proline + 27 L-Isoleucine  (cytoplasm)

8815. PAS chr3 0483 M8 GLNG Golgi N linked glycosylation I sec Och1p complex (PAS_chr3_0483_GLNG_Golgi_N_linked_glycosylation_I_sec_Och1p_complex)
   GDP-D-mannose + PAS_chr3_0483_M8 → GDP + PAS_chr3_0483_M8_GNG_G1  (Golgi)

8816. PAS chr3 0483 M8 GLNG Golgi N linked glycosylation II sec MPOLI complex (PAS_chr3_0483_GLNG_Golgi_N_linked_glycosylation_II_sec_MPOLI_complex)
   1.8 GDP-D-mannose + PAS_chr3_0483_M8_GNG_G1 → 1.8 GDP + PAS_chr3_0483_M8_GNG_G2  (Golgi)

8817. PAS chr3 0483 M8 GLNG Golgi N linked glycosylation III sec MPoLII complex (PAS_chr3_0483_GLNG_Golgi_N_linked_glycosylation_III_sec_MPoLII_complex)
   6 GDP-D-mannose + PAS_chr3_0483_M8_GNG_G2 → 6 GDP + PAS_chr3_0483_M8_GNG_G3  (Golgi)

8818. PAS chr3 0483 M8 GLNG Golgi N linked glycosylation II sec Mnn2pA complex (PAS_chr3_0483_GLNG_Golgi_N_linked_glycosylation_II_sec_Mnn2pA_complex)
   0.2 GDP-D-mannose + PAS_chr3_0483_M8_GNG_G3 → 0.2 GDP + PAS_chr3_0483_M8_GNG_G4  (Golgi)

8819. PAS_chr3_0483_M8_GNG_G4 Mature (PAS_chr3_0483_Mature)
   PAS_chr3_0483_M8_GNG_G4 → PAS_chr3_0483_M8_GNG_G4_mature  (Golgi)

8820. PAS chr3 0483 M8 GLNG Golgi N linked glycosylation II sec Mnn2pB complex (PAS_chr3_0483_GLNG_Golgi_N_linked_glycosylation_II_sec_Mnn2pB_complex)
   0.2 GDP-D-mannose + PAS_chr3_0483_M8_GNG_G3 → 0.2 GDP + PAS_chr3_0483_M8_GNG_G4  (Golgi)

8821. PAS chr3 0483 M8 GLNG Golgi N linked glycosylation II sec Mnn2pC complex (PAS_chr3_0483_GLNG_Golgi_N_linked_glycosylation_II_sec_Mnn2pC_complex)
   0.2 GDP-D-mannose + PAS_chr3_0483_M8_GNG_G3 → 0.2 GDP + PAS_chr3_0483_M8_GNG_G4  (Golgi)

8822. PAS_chr3_0515_degradation_misfolding_c
   PAS_chr3_0515_misfolding → PAS_chr3_0515_subunit  (cytoplasm)

8823. r_PAS_chr3_0515_subunit_degradation
   573 H2O + 573 ATP + PAS_chr3_0515_subunit → 573 H+ + 573 Phosphate + 16 L-Glutamine + 30 L-Glutamate + 573 ADP + 16 L-Methionine + 25 L-Serine + 29 L-Alanine + 37 L-Aspartate + 25 Glycine + 20 L-Asparagine + 24 L-Arginine + 13 L-Tryptophan + 22 L-Phenylalanine + 26 L-Lysine + 21 L-Tyrosine + 14 L-Threonine + 34 L-Leucine + 18 L-Histidine + 32 L-Valine + 24 L-Proline + 16 L-Isoleucine  (cytoplasm)

8824. PAS chr3 0515 M8 GLNG Golgi N linked glycosylation I sec Och1p complex (PAS_chr3_0515_GLNG_Golgi_N_linked_glycosylation_I_sec_Och1p_complex)
   GDP-D-mannose + PAS_chr3_0515_M8 → GDP + PAS_chr3_0515_M8_GNG_G1  (Golgi)

8825. PAS chr3 0515 M8 GLNG Golgi N linked glycosylation II sec MPOLI complex (PAS_chr3_0515_GLNG_Golgi_N_linked_glycosylation_II_sec_MPOLI_complex)
   1.8 GDP-D-mannose + PAS_chr3_0515_M8_GNG_G1 → 1.8 GDP + PAS_chr3_0515_M8_GNG_G2  (Golgi)

8826. PAS chr3 0515 M8 GLNG Golgi N linked glycosylation III sec MPoLII complex (PAS_chr3_0515_GLNG_Golgi_N_linked_glycosylation_III_sec_MPoLII_complex)
   6 GDP-D-mannose + PAS_chr3_0515_M8_GNG_G2 → 6 GDP + PAS_chr3_0515_M8_GNG_G3  (Golgi)

8827. PAS chr3 0515 M8 GLNG Golgi N linked glycosylation II sec Mnn2pA complex (PAS_chr3_0515_GLNG_Golgi_N_linked_glycosylation_II_sec_Mnn2pA_complex)
   0.2 GDP-D-mannose + PAS_chr3_0515_M8_GNG_G3 → 0.2 GDP + PAS_chr3_0515_M8_GNG_G4  (Golgi)

8828. PAS_chr3_0515_M8_GNG_G4 Mature (PAS_chr3_0515_Mature)
   PAS_chr3_0515_M8_GNG_G4 → PAS_chr3_0515_M8_GNG_G4_mature  (Golgi)

8829. PAS chr3 0515 M8 GLNG Golgi N linked glycosylation II sec Mnn2pB complex (PAS_chr3_0515_GLNG_Golgi_N_linked_glycosylation_II_sec_Mnn2pB_complex)
   0.2 GDP-D-mannose + PAS_chr3_0515_M8_GNG_G3 → 0.2 GDP + PAS_chr3_0515_M8_GNG_G4  (Golgi)

8830. PAS chr3 0515 M8 GLNG Golgi N linked glycosylation II sec Mnn2pC complex (PAS_chr3_0515_GLNG_Golgi_N_linked_glycosylation_II_sec_Mnn2pC_complex)
   0.2 GDP-D-mannose + PAS_chr3_0515_M8_GNG_G3 → 0.2 GDP + PAS_chr3_0515_M8_GNG_G4  (Golgi)

8831. PAS_chr3_0538 folding into n (PAS_chr3_0538_folding_n)
   PAS_chr3_0538_peptide → PAS_chr3_0538_folding  (nucleus)

8832. PAS_chr3_0538 Misfolding (PAS_chr3_0538_misfold_n)
   PAS_chr3_0538_folding → PAS_chr3_0538_misfolding  (nucleus)

8833. PAS_chr3_0538 Misfolding (PAS_chr3_0538_degradation_misfolding_n)
   PAS_chr3_0538_misfolding → PAS_chr3_0538_subunit  (nucleus)

8834. PAS chr3 0685 ERAD misfold sec Kar2p complex (PAS_chr3_0685_misfold_ERAD_sec_Kar2p_complex)
   5 ATP + 5 H2O + PAS_chr3_0685 → 5 ADP + 5 Phosphate + 5 H+ + PAS_chr3_0685_misf  (endoplasmic reticulum)

8835. PAS_chr3_0685_ERAD2B
   PAS_chr3_0685_misf → PAS_chr3_0685_misf_G1  (endoplasmic reticulum)